Fatty acid synthesis in Bifidobacterium dentium ATCC 27678
Subsystem of AGORA 1.03 Bifidobacterium dentium ATCC 27678, a genome-scale metabolic model of Bifidobacterium dentium ATCC 27678. It holds 107 reactions and 7 genes.

1. 10-methyl-3-oxo-undecanoyl-ACPNADP+ oxidoreductase
   10-methyl-3-oxo-undecanoyl-ACP + H+ + NADPH ⇌ 10-methyl-3-hydroxy-undecanoyl-ACP + NADP+  (cytosol)
   Genes: 6666666.58910.peg.2114 or 6666666.58910.peg.1317

2. 12-methyl-3-oxo-tridecanoyl-ACPNADP+ oxidoreductase
   12-methyl-3-oxo-tridecanoyl-ACP + H+ + NADPH ⇌ 12-methyl-3-hydroxy-tridecanoyl-ACP + NADP+  (cytosol)
   Genes: 6666666.58910.peg.2114 or 6666666.58910.peg.1317

3. 14-methyl-3-oxo-pentadecanoyl-ACPNADP+ oxidoreductase
   14-methyl-3-oxo-pentadecanoyl-ACP + H+ + NADPH ⇌ 14-methyl-3-hydroxy-pentadecanoyl-ACP + NADP+  (cytosol)
   Genes: 6666666.58910.peg.2114 or 6666666.58910.peg.1317

4. 4-methyl-3-oxo-pentanoyl-ACPNADP+ oxidoreductase
   4-methyl-3-oxo-pentanoyl-ACP + H+ + NADPH ⇌ 4-methyl-3-hydroxy-pentanoyl-ACP + NADP+  (cytosol)
   Genes: 6666666.58910.peg.2114 or 6666666.58910.peg.1317

5. 6-methyl-3-oxo-heptanoyl-ACPNADP+ oxidoreductase
   6-methyl-3-oxo-heptanoyl-ACP + H+ + NADPH ⇌ 6-methyl-3-hydroxy-heptanoyl-ACP + NADP+  (cytosol)
   Genes: 6666666.58910.peg.2114 or 6666666.58910.peg.1317

6. 8-methyl-3-oxo-nonanoyl-ACPNADP+ oxidoreductase
   8-methyl-3-oxo-nonanoyl-ACP + H+ + NADPH ⇌ 8-methyl-3-hydroxy-nonanoyl-ACP + NADP+  (cytosol)
   Genes: 6666666.58910.peg.2114 or 6666666.58910.peg.1317

7. 3-methylbutanoyl-ACPmalonyl-[acyl-carrier-protein] C-acyltransferase (decarboxylating)
   3-methylbutanoyl-ACP,isovaleryl-ACP + H+ + Malonyl-[acyl-carrier protein] → 5-methyl-3-oxo-hexanoyl-ACP + acyl carrier protein + CO2  (cytosol)

8. 5-methyl-3-oxo-hexanoyl-ACPNADP+ oxidoreductase
   5-methyl-3-oxo-hexanoyl-ACP + H+ + NADPH ⇌ 5-methyl-3-hydroxy-hexanoyl-ACP + NADP+  (cytosol)
   Genes: 6666666.58910.peg.2114 or 6666666.58910.peg.1317

9. 5-methyl-3-hydroxy-hexanoyl-ACP hydro-lyase
   5-methyl-3-hydroxy-hexanoyl-ACP → 5-methyl-trans-hex-2-enoyl-ACP + H2O  (cytosol)

10. 5mthex2eACP[c][e]:nad[c]P+ oxidoreductase (A-specific)
   5-methyl-trans-hex-2-enoyl-ACP + H+ + NADPH → 5-methyl-hexanoyl-ACP + NADP+  (cytosol)

11. 5-methyl-hexanoyl-ACPmalonyl-[acyl-carrier-protein] C-acyltransferase (decarboxylating)
   5-methyl-hexanoyl-ACP + H+ + Malonyl-[acyl-carrier protein] → 7-methyl-3-oxo-octanoyl-ACP + acyl carrier protein + CO2  (cytosol)

12. 7-methyl-3-oxo-octanoyl-ACPNADP+ oxidoreductase
   7-methyl-3-oxo-octanoyl-ACP + H+ + NADPH ⇌ 7-methyl-3-hydroxy-octanoyl-ACP + NADP+  (cytosol)
   Genes: 6666666.58910.peg.2114 or 6666666.58910.peg.1317

13. 7-methyl-3-hydroxy-octanoyl-ACP hydro-lyase
   7-methyl-3-hydroxy-octanoyl-ACP → 7-methyl-trans-oct-2-enoyl-ACP + H2O  (cytosol)

14. 7mtoct2eACP[c][e]:nad[c]P+ oxidoreductase (A-specific)
   7-methyl-trans-oct-2-enoyl-ACP + H+ + NADPH → 7-methyl-octanoyl-ACP + NADP+  (cytosol)

15. 7-methyl-octanoyl-ACPmalonyl-[acyl-carrier-protein] C-acyltransferase (decarboxylating)
   7-methyl-octanoyl-ACP + H+ + Malonyl-[acyl-carrier protein] → 9-methyl-3-oxo-decanoyl-ACP + acyl carrier protein + CO2  (cytosol)

16. 9-methyl-3-oxo-decanoyl-ACPNADP+ oxidoreductase
   9-methyl-3-oxo-decanoyl-ACP + H+ + NADPH ⇌ 9-methyl-3-hydroxy-decanoyl-ACP + NADP+  (cytosol)
   Genes: 6666666.58910.peg.2114 or 6666666.58910.peg.1317

17. 9-methyl-3-hydroxy-decanoyl-ACP hydro-lyase
   9-methyl-3-hydroxy-decanoyl-ACP → 9-methyl-trans-dec-2-enoyl-ACP + H2O  (cytosol)

18. 9-methyl-trans-dec-2-enoyl-ACPNAD+ oxidoreductase (A-specific)
   9-methyl-trans-dec-2-enoyl-ACP + H+ + NADH → 9-methyl-decanoyl-ACP + NAD+  (cytosol)

19. 9-methyl-decanoyl-ACPmalonyl-[acyl-carrier-protein] C-acyltransferase (decarboxylating)
   9-methyl-decanoyl-ACP + H+ + Malonyl-[acyl-carrier protein] → 11-methyl-3-oxo-dodecanoyl-ACP + acyl carrier protein + CO2  (cytosol)

20. 11-methyl-3-oxo-dodecanoyl-ACPNADP+ oxidoreductase
   11-methyl-3-oxo-dodecanoyl-ACP + H+ + NADPH ⇌ 11-methyl-3-hydroxy-dodecanoyl-ACP + NADP+  (cytosol)
   Genes: 6666666.58910.peg.2114 or 6666666.58910.peg.1317

21. 11-methyl-3-hydroxy-dodecanoyl-ACP hydro-lyase
   11-methyl-3-hydroxy-dodecanoyl-ACP → 11-methyl-trans-dodec-2-enoyl-ACP + H2O  (cytosol)

22. 11-methyl-trans-dodec-2-enoyl-ACPNAD+ oxidoreductase (A-specific)
   11-methyl-trans-dodec-2-enoyl-ACP + H+ + NADH → 11-methyl-dodecanoyl-ACP + NAD+  (cytosol)

23. 11-methyl-dodecanoyl-ACPmalonyl-[acyl-carrier-protein] C-acyltransferase (decarboxylating)
   11-methyl-dodecanoyl-ACP + H+ + Malonyl-[acyl-carrier protein] → 13-methyl-3-oxo-tetra-decanoyl-ACP + acyl carrier protein + CO2  (cytosol)

24. 13-methyl-3-oxo-tetra-decanoyl-ACPNADP+ oxidoreductase
   13-methyl-3-oxo-tetra-decanoyl-ACP + H+ + NADPH ⇌ 13-methyl-3-hydroxy-tetra-decanoyl-ACP + NADP+  (cytosol)
   Genes: 6666666.58910.peg.2114 or 6666666.58910.peg.1317

25. 13-methyl-3-hydroxy-tetra-decanoyl-ACP hydro-lyase
   13-methyl-3-hydroxy-tetra-decanoyl-ACP → 13-methyl-trans-tetra-dec-2-enoyl-ACP + H2O  (cytosol)

26. 13-methyl-trans-tetra-dec-2-enoyl-ACPNAD+ oxidoreductase (A-specific)
   13-methyl-trans-tetra-dec-2-enoyl-ACP + H+ + NADH → 13-methyl-tetra-decanoyl-ACP + NAD+  (cytosol)

27. 13-methyl-tetra-decanoyl-ACPmalonyl-[acyl-carrier-protein] C-acyltransferase (decarboxylating)
   13-methyl-tetra-decanoyl-ACP + H+ + Malonyl-[acyl-carrier protein] → 15-methyl-3-oxo-hexa-decanoyl-ACP + acyl carrier protein + CO2  (cytosol)

28. 15-methyl-3-oxo-hexa-decanoyl-ACPNADP+ oxidoreductase
   15-methyl-3-oxo-hexa-decanoyl-ACP + H+ + NADPH ⇌ 15-methyl-3-hydroxy-hexa-decanoyl-ACP + NADP+  (cytosol)
   Genes: 6666666.58910.peg.2114 or 6666666.58910.peg.1317

29. 15-methyl-3-hydroxy-hexa-decanoyl-ACP hydro-lyase
   15-methyl-3-hydroxy-hexa-decanoyl-ACP → 15-methyl-trans-hexa-dec-2-enoyl-ACP + H2O  (cytosol)

30. 15mtpalm2eACP[c][e]:nad[c]P+ oxidoreductase (A-specific)
   15-methyl-trans-hexa-dec-2-enoyl-ACP + H+ + NADPH → 15-methyl-hexa-decanoyl-ACP + NADP+  (cytosol)

31. acyl-[acyl-carrier-protein] synthetase  (n-C12:0), EC 6.2.1.
   acyl carrier protein + ATP + laurate → AMP + Dodecanoyl-ACP (n-C12:0ACP) + Diphosphate  (cytosol)

32. 3-oxoacyl-[acyl-carrier-protein] synthase (n-C14:0), EC 2.3.1.86
   Dodecanoyl-ACP (n-C12:0ACP) + H+ + Malonyl-[acyl-carrier protein] → 3-Oxotetradecanoyl-[acyl-carrier protein] + acyl carrier protein + CO2  (cytosol)

33. 3-oxoacyl-[acyl-carrier-protein] reductase (n-C14:0), EC 1.1.1.100, 2.3.1.-, 2.3.1.85
   3-Oxotetradecanoyl-[acyl-carrier protein] + H+ + NADPH ⇌ (R)-3-Hydroxytetradecanoyl-[acyl-carrier protein] + NADP+  (cytosol)
   Genes: 6666666.58910.peg.2114 or 6666666.58910.peg.1317

34. 3-hydroxyacyl-[acyl-carrier-protein] dehydratase (n-C14:0), EC 2.3.1.-, 2.3.1.85, 2.3.1.86
   (R)-3-Hydroxytetradecanoyl-[acyl-carrier protein] → H2O + trans-Tetradec-2-enoyl-[acyl-carrier protein]  (cytosol)

35. enoyl-[acyl-carrier-protein] reductase (NADH) (n-C14:0), EC 2.3.1.-
   H+ + NADH + trans-Tetradec-2-enoyl-[acyl-carrier protein] → Myristoyl-ACP (n-C14:0ACP) + NAD+  (cytosol)

36. 3-oxoacyl-[acyl-carrier-protein] synthase (n-C16:0), EC 2.3.1.86
   H+ + Malonyl-[acyl-carrier protein] + Myristoyl-ACP (n-C14:0ACP) → 3-Oxohexadecanoyl-[acyl-carrier protein] + acyl carrier protein + CO2  (cytosol)

37. 3-oxoacyl-[acyl-carrier-protein] reductase (n-C16:0), EC 1.1.1.100, 2.3.1.-, 2.3.1.85
   3-Oxohexadecanoyl-[acyl-carrier protein] + H+ + NADPH ⇌ R-3-hydroxypalmitoyl-[acyl-carrier protein] + NADP+  (cytosol)
   Genes: 6666666.58910.peg.2114 or 6666666.58910.peg.1317

38. 3-hydroxyacyl-[acyl-carrier-protein] dehydratase (n-C16:0), EC 2.3.1.-, 2.3.1.85, 2.3.1.86
   R-3-hydroxypalmitoyl-[acyl-carrier protein] → H2O + trans-Hexadec-2-enoyl-[acyl-carrier protein]  (cytosol)

39. enoyl-[acyl-carrier-protein] reductase (NADH) (n-C16:0), EC 1.3.1.9
   H+ + NADH + trans-Hexadec-2-enoyl-[acyl-carrier protein] → NAD+ + Palmitoyl-ACP (n-C16:0ACP)  (cytosol)

40. 3-oxoacyl-[acyl-carrier-protein] synthase (n-C18:0), EC 2.3.1.41
   H+ + Malonyl-[acyl-carrier protein] + Palmitoyl-ACP (n-C16:0ACP) → 3-Oxooctadecanoyl-[acyl-carrier protein] + acyl carrier protein + CO2  (cytosol)

41. 3-oxoacyl-[acyl-carrier-protein] reductase (n-C18:0), EC 1.1.1.100
   3-Oxooctadecanoyl-[acyl-carrier protein] + H+ + NADPH ⇌ (R)-3-Hydroxyoctadecanoyl-[acyl-carrier protein] + NADP+  (cytosol)
   Genes: 6666666.58910.peg.2114 or 6666666.58910.peg.1317

42. 3-hydroxyacyl-[acyl-carrier-protein] dehydratase (n-C18:0), EC 2.3.1.-, 4.2.1.-, 4.2.1.61
   (R)-3-Hydroxyoctadecanoyl-[acyl-carrier protein] → H2O + trans-octadec-2-enoyl-[acyl-carrier protein]  (cytosol)

43. enoyl-[acyl-carrier-protein] reductase (NADH) (n-C18:0), EC 1.3.1.9
   H+ + NADH + trans-octadec-2-enoyl-[acyl-carrier protein] → NAD+ + Octadecanoyl-ACP (n-C18:0ACP)  (cytosol)

44. 4-methyl-3-oxo-hexanoyl-ACPmalonyl-[acyl-carrier-protein] C-acyltransferase (decarboxylating)
   2-methylbutanoyl-ACP,2-methylbutyryl-ACP + H+ + Malonyl-[acyl-carrier protein] → 4-methyl-3-oxo-hexanoyl-ACP + acyl carrier protein + CO2  (cytosol)

45. 4-methyl-3-oxo-hexanoyl-ACPNADP+ oxidoreductase
   4-methyl-3-oxo-hexanoyl-ACP + H+ + NADPH ⇌ 4-methyl-3-hydroxy-hexanoyl-ACP + NADP+  (cytosol)
   Genes: 6666666.58910.peg.2114 or 6666666.58910.peg.1317

46. 4-methyl-3-hydroxy-hexanoyl-ACP hydro-lyase
   4-methyl-3-hydroxy-hexanoyl-ACP → 4-methyl-trans-hex-2-enoyl-ACP + H2O  (cytosol)

47. 4-methyl-trans-hex-2-enoyl-ACPNAD+ oxidoreductase (A-specific)
   4-methyl-trans-hex-2-enoyl-ACP + H+ + NADH → 4-methyl-hexanoyl-ACP + NAD+  (cytosol)

48. 4-methyl-hexanoyl-ACPmalonyl-[acyl-carrier-protein] C-acyltransferase (decarboxylating)
   4-methyl-hexanoyl-ACP + H+ + Malonyl-[acyl-carrier protein] → 6-methyl-3-oxo-octanoyl-ACP + acyl carrier protein + CO2  (cytosol)

49. 6-methyl-3-oxo-octanoyl-ACPNADP+ oxidoreductase
   6-methyl-3-oxo-octanoyl-ACP + H+ + NADPH ⇌ 6-methyl-3-hydroxy-octanoyl-ACP + NADP+  (cytosol)
   Genes: 6666666.58910.peg.2114 or 6666666.58910.peg.1317

50. 6-methyl-3-hydroxy-octanoyl-ACP hydro-lyase
   6-methyl-3-hydroxy-octanoyl-ACP → 6-methyl-trans-oct-2-enoyl-ACP + H2O  (cytosol)

51. 6-methyl-trans-oct-2-enoyl-ACPNAD+ oxidoreductase (A-specific)
   6-methyl-trans-oct-2-enoyl-ACP + H+ + NADH → 6-methyl-octanoyl-ACP + NAD+  (cytosol)

52. 6-methyl-octanoyl-ACPmalonyl-[acyl-carrier-protein] C-acyltransferase (decarboxylating)
   6-methyl-octanoyl-ACP + H+ + Malonyl-[acyl-carrier protein] → 8-methyl-3-oxo-decanoyl-ACP + acyl carrier protein + CO2  (cytosol)

53. 8-methyl-3-oxo-decanoyl-ACPNADP+ oxidoreductase
   8-methyl-3-oxo-decanoyl-ACP + H+ + NADPH ⇌ 8-methyl-3-hydroxy-decanoyl-ACP + NADP+  (cytosol)
   Genes: 6666666.58910.peg.2114 or 6666666.58910.peg.1317

54. 8-methyl-3-hydroxy-decanoyl-ACP hydro-lyase
   8-methyl-3-hydroxy-decanoyl-ACP → 8-methyl-trans-dec-2-enoyl-ACP + H2O  (cytosol)

55. 8-methyl-trans-dec-2-enoyl-ACPNAD+ oxidoreductase (A-specific)
   8-methyl-trans-dec-2-enoyl-ACP + H+ + NADH → 8-methyl-decanoyl-ACP + NAD+  (cytosol)

56. 8-methyl-decanoyl-ACPmalonyl-[acyl-carrier-protein] C-acyltransferase (decarboxylating)
   8-methyl-decanoyl-ACP + H+ + Malonyl-[acyl-carrier protein] → 10-methyl-3-oxo-dodecanoyl-ACP + acyl carrier protein + CO2  (cytosol)

57. 10-methyl-3-oxo-dodecanoyl-ACPNADP+ oxidoreductase
   10-methyl-3-oxo-dodecanoyl-ACP + H+ + NADPH ⇌ 10-methyl-3-hydroxy-dodecanoyl-ACP + NADP+  (cytosol)
   Genes: 6666666.58910.peg.2114 or 6666666.58910.peg.1317

58. 10-methyl-3-hydroxy-dodecanoyl-ACP hydro-lyase
   10-methyl-3-hydroxy-dodecanoyl-ACP → 10-methyl-trans-dodec-2-enoyl-ACP + H2O  (cytosol)

59. 10mtddec2eACP[c][e]:nad[c]P+ oxidoreductase (A-specific)
   10-methyl-trans-dodec-2-enoyl-ACP + H+ + NADPH → 10-methyl-dodecanoyl-ACP + NADP+  (cytosol)

60. 10-methyl-dodecanoyl-ACPmalonyl-[acyl-carrier-protein] C-acyltransferase (decarboxylating)
   10-methyl-dodecanoyl-ACP + H+ + Malonyl-[acyl-carrier protein] → 12-methyl-3-oxo-tetra-decanoyl-ACP + acyl carrier protein + CO2  (cytosol)

61. 12-methyl-3-oxo-tetra-decanoyl-ACPNADP+ oxidoreductase
   12-methyl-3-oxo-tetra-decanoyl-ACP + H+ + NADPH ⇌ 12-methyl-3-hydroxy-tetra-decanoyl-ACP + NADP+  (cytosol)
   Genes: 6666666.58910.peg.2114 or 6666666.58910.peg.1317

62. 12-methyl-3-hydroxy-tetra-decanoyl-ACP hydro-lyase
   12-methyl-3-hydroxy-tetra-decanoyl-ACP → 12-methyl-trans-tetra-dec-2-enoyl-ACP + H2O  (cytosol)

63. 12-methyl-trans-tetra-dec-2-enoyl-ACPNAD+ oxidoreductase (A-specific)
   12-methyl-trans-tetra-dec-2-enoyl-ACP + H+ + NADH → 12-methyl-tetra-decanoyl-ACP + NAD+  (cytosol)

64. 12-methyl-tetra-decanoyl-ACPmalonyl-[acyl-carrier-protein] C-acyltransferase (decarboxylating)
   12-methyl-tetra-decanoyl-ACP + H+ + Malonyl-[acyl-carrier protein] → 14-methyl-3-oxo-hexa-decanoyl-ACP + acyl carrier protein + CO2  (cytosol)

65. 14-methyl-3-oxo-hexa-decanoyl-ACPNADP+ oxidoreductase
   14-methyl-3-oxo-hexa-decanoyl-ACP + H+ + NADPH ⇌ 14-methyl-3-hydroxy-hexa-decanoyl-ACP + NADP+  (cytosol)
   Genes: 6666666.58910.peg.2114 or 6666666.58910.peg.1317

66. 14-methyl-3-hydroxy-hexa-decanoyl-ACP hydro-lyase
   14-methyl-3-hydroxy-hexa-decanoyl-ACP → 14-methyl-trans-hexa-dec-2-enoyl-ACP + H2O  (cytosol)

67. 14mtpalm2eACP[c][e]:nad[c]P+ oxidoreductase (A-specific)
   14-methyl-trans-hexa-dec-2-enoyl-ACP + H+ + NADPH → 14-methyl-hexa-decanoyl-ACP + NADP+  (cytosol)

68. fatty-acid--CoA ligase (tetradecanoate)
   ATP + CoA + tetradecanoate (n-C14:0) ⇌ AMP + Diphosphate + Tetradecanoyl-CoA (n-C14:0CoA)  (cytosol)
   Genes: 6666666.58910.peg.1072 or 6666666.58910.peg.1756 or 6666666.58910.peg.1911 or 6666666.58910.peg.1761

69. fatty-acid--CoA ligase (hexadecanoate), EC 6.2.1.3
   ATP + CoA + Hexadecanoate (n-C16:0) ⇌ AMP + Palmitoyl-CoA (n-C16:0CoA) + Diphosphate  (cytosol)
   Genes: 6666666.58910.peg.1072 or 6666666.58910.peg.1756 or 6666666.58910.peg.1911 or 6666666.58910.peg.1761

70. Fatty-Acid- Coenzyme A Ligase (Hexadecenoate)
   ATP + CoA + Hexadecenoate (n-C16:1) ⇌ AMP + Hexadecenoyl-CoA (n-C16:1CoA) + Diphosphate  (cytosol)
   Genes: 6666666.58910.peg.1072 or 6666666.58910.peg.1756 or 6666666.58910.peg.1911 or 6666666.58910.peg.1761

71. fatty-acid--CoA ligase (octadecanoate), EC 6.2.1.3
   ATP + CoA + octadecanoate (n-C18:0) ⇌ AMP + Diphosphate + Stearoyl-CoA (n-C18:0CoA)  (cytosol)
   Genes: 6666666.58910.peg.1072 or 6666666.58910.peg.1756 or 6666666.58910.peg.1911 or 6666666.58910.peg.1761

72. fatty-acid--CoA ligase (octadecenoate)
   ATP + CoA + octadecenoate (n-C18:1) ⇌ AMP + Octadecenoyl-CoA (n-C18:1CoA) + Diphosphate  (cytosol)
   Genes: 6666666.58910.peg.1072 or 6666666.58910.peg.1756 or 6666666.58910.peg.1911 or 6666666.58910.peg.1761

73. fatty-acid--CoA ligase (ANTEISO15)
   ATP + CoA + Fatty acid (Anteiso-C15:0) ⇌ fa4coa,Anteiso-C15:0 CoA Anteisopentadecanoyl-CoA + AMP + Diphosphate  (cytosol)
   Genes: 6666666.58910.peg.1072 or 6666666.58910.peg.1756 or 6666666.58910.peg.1911 or 6666666.58910.peg.1761

74. fatty-acid--CoA ligase (ANTEISO17)
   ATP + CoA + Fatty acid (Anteiso-C17:0) ⇌ fa12coa,Anteiso-C17:0 CoA Anteisoheptadecanoyl-CoA + AMP + Diphosphate  (cytosol)
   Genes: 6666666.58910.peg.1072 or 6666666.58910.peg.1756 or 6666666.58910.peg.1911 or 6666666.58910.peg.1761

75. fatty-acid--CoA ligase (ISO14)
   ATP + CoA + Fatty acid (Iso-C14:0) ⇌ AMP + fa1coa,Iso-C14:0 CoA Isotetradecanoyl-CoA + Diphosphate  (cytosol)
   Genes: 6666666.58910.peg.1072 or 6666666.58910.peg.1756 or 6666666.58910.peg.1911 or 6666666.58910.peg.1761

76. fatty-acid--CoA ligase (ISO15)
   ATP + CoA + Fatty acid (Iso-C15:0) ⇌ AMP + fa3coa,Iso-C15:0 CoA Isopentadecanoyl-CoA + Diphosphate  (cytosol)
   Genes: 6666666.58910.peg.1072 or 6666666.58910.peg.1756 or 6666666.58910.peg.1911 or 6666666.58910.peg.1761

77. fatty-acid--CoA ligase (ISO16)
   ATP + CoA + Fatty acid (iso-C16:0) ⇌ AMP + fa6coa,Iso-C16:0 CoA Isohexadecanoyl-CoA + Diphosphate  (cytosol)
   Genes: 6666666.58910.peg.1072 or 6666666.58910.peg.1756 or 6666666.58910.peg.1911 or 6666666.58910.peg.1761

78. fatty-acid--CoA ligase (ISO17)
   ATP + CoA + Fatty acid (Iso-C17:0) ⇌ AMP + fa11coa, Iso-C17:0 CoA Isoheptadecanoyl-CoA + Diphosphate  (cytosol)
   Genes: 6666666.58910.peg.1072 or 6666666.58910.peg.1756 or 6666666.58910.peg.1911 or 6666666.58910.peg.1761

79. 3-hydroxyacyl-CoA dehydrogenase (acetoacetyl-CoA), EC 1.1.1.35
   Acetoacetyl-CoA + H+ + NADH ⇌ (S)-3-hydroxybutanoyl-CoA(4-) + NAD+  (cytosol)
   Genes: 6666666.58910.peg.1598

80. 3-hydroxyacyl-CoA dehydrogenase (3-oxohexanoyl-CoA), EC 1.1.1.211, 1.1.1.35
   3-Oxohexanoyl-CoA + H+ + NADH ⇌ (S)-3-Hydroxyhexanoyl-CoA + NAD+  (cytosol)
   Genes: 6666666.58910.peg.1598

81. 3-hydroxyacyl-CoA dehydrogenase (3-oxooctanoyl-CoA), EC 1.1.1.211, 1.1.1.35
   3-Oxooctanoyl-CoA + H+ + NADH ⇌ (S)-3-Hydroxyoctanoyl-CoA + NAD+  (cytosol)
   Genes: 6666666.58910.peg.1598

82. 3-hydroxyacyl-CoA dehydrogenase (3-oxodecanoyl-CoA), EC 1.1.1.211, 1.1.1.35
   3-Oxodecanoyl-CoA + H+ + NADH ⇌ (S)-3-Hydroxydecanoyl-CoA + NAD+  (cytosol)
   Genes: 6666666.58910.peg.1598

83. 3-hydroxyacyl-CoA dehydrogenase (3-oxododecanoyl-CoA), EC 1.1.1.211, 1.1.1.35
   3-Oxododecanoyl-CoA + H+ + NADH ⇌ (S)-3-Hydroxydodecanoyl-CoA + NAD+  (cytosol)
   Genes: 6666666.58910.peg.1598

84. 3-hydroxyacyl-CoA dehydrogenase (3-oxotetradecanoyl-CoA), EC 1.1.1.211, 1.1.1.35
   3-Oxotetradecanoyl-CoA + H+ + NADH ⇌ (S)-3-Hydroxytetradecanoyl-CoA + NAD+  (cytosol)
   Genes: 6666666.58910.peg.1598

85. 3-hydroxyacyl-CoA dehydrogenase (3-oxohexadecanoyl-CoA), EC 1.1.1.211, 1.1.1.35
   3-oxopalmitoyl-CoA(4-) + H+ + NADH ⇌ (S)-3-Hydroxyhexadecanoyl-CoA + NAD+  (cytosol)
   Genes: 6666666.58910.peg.1598

86. 3-hydroxyacyl-CoA dehydrogenase (2-Methylacetoacetyl-CoA), EC 1.1.1.178, 1.1.1.35
   (2S,3S)-3-hydroxy-2-methylbutanoyl-CoA(4-) + NAD+ ⇌ 2-methylacetoacetyl-CoA(4-) + H+ + NADH  (cytosol)
   Genes: 6666666.58910.peg.1598

87. 3-hydroxyadipyl-CoA dehydrogenase (NADH), EC 1.1.1.157, 1.1.1.35
   (3S)-3-Hydroxyadipyl-CoA + NAD+ → H+ + NADH + 3-Oxoadipyl-CoA  (cytosol)
   Genes: 6666666.58910.peg.1598

88. beta-ketoacyl-ACP synthase, EC 2.3.1.-, 2.3.1.179, 2.3.1.180
   Acetyl-ACP + H+ + Malonyl-[acyl-carrier protein] → acyl carrier protein + Acetoacetyl-ACP + CO2  (cytosol)

89. 3-oxoacyl-[acyl-carrier-protein] reductase (n-C4:0), EC 1.1.1.100
   Acetoacetyl-ACP + H+ + NADPH ⇌ (3R)-3-Hydroxyacyl-[acyl-carrier protein] + NADP+  (cytosol)
   Genes: 6666666.58910.peg.2114 or 6666666.58910.peg.1317

90. 3-hydroxyacyl-[acyl-carrier-protein] dehydratase (n-C4:0), EC 4.2.1.58
   (3R)-3-Hydroxyacyl-[acyl-carrier protein] → But-2-enoyl-[acyl-carrier protein] + H2O  (cytosol)

91. enoyl-[acyl-carrier-protein] reductase (NADH) (n-C4:0), EC 2.3.1.-
   But-2-enoyl-[acyl-carrier protein] + H+ + NADH → Butyryl-ACP (n-C4:0ACP) + NAD+  (cytosol)

92. 3-oxoacyl-[acyl-carrier-protein] synthase (n-C6:0), EC 2.3.1.86
   Butyryl-ACP (n-C4:0ACP) + H+ + Malonyl-[acyl-carrier protein] → 3-Oxohexanoyl-[acyl-carrier protein] + acyl carrier protein + CO2  (cytosol)

93. 3-oxoacyl-[acyl-carrier-protein] reductase (n-C6:0), EC 1.1.1.100, 2.3.1.-, 2.3.1.85
   3-Oxohexanoyl-[acyl-carrier protein] + H+ + NADPH ⇌ (R)-3-Hydroxyhexanoyl-[acyl-carrier protein] + NADP+  (cytosol)
   Genes: 6666666.58910.peg.2114 or 6666666.58910.peg.1317

94. 3-hydroxyacyl-[acyl-carrier-protein] dehydratase (n-C6:0), EC 2.3.1.-, 2.3.1.85, 2.3.1.86
   (R)-3-Hydroxyhexanoyl-[acyl-carrier protein] → H2O + trans-Hex-2-enoyl-[acyl-carrier protein]  (cytosol)

95. enoyl-[acyl-carrier-protein] reductase (NADH) (n-C6:0), EC 2.3.1.-
   H+ + NADH + trans-Hex-2-enoyl-[acyl-carrier protein] → Hexanoyl-ACP (n-C6:0ACP) + NAD+  (cytosol)

96. 3-oxoacyl-[acyl-carrier-protein] synthase (n-C8:0), EC 2.3.1.86
   H+ + Hexanoyl-ACP (n-C6:0ACP) + Malonyl-[acyl-carrier protein] → 3-Oxooctanoyl-[acyl-carrier protein] + acyl carrier protein + CO2  (cytosol)

97. 3-oxoacyl-[acyl-carrier-protein] reductase (n-C8:0), EC 1.1.1.100, 2.3.1.-, 2.3.1.85
   3-Oxooctanoyl-[acyl-carrier protein] + H+ + NADPH ⇌ (R)-3-Hydroxyoctanoyl-[acyl-carrier protein] + NADP+  (cytosol)
   Genes: 6666666.58910.peg.2114 or 6666666.58910.peg.1317

98. 3-hydroxyacyl-[acyl-carrier-protein] dehydratase (n-C8:0), EC 2.3.1.-, 2.3.1.85, 2.3.1.86
   (R)-3-Hydroxyoctanoyl-[acyl-carrier protein] → H2O + trans-Oct-2-enoyl-[acyl-carrier protein]  (cytosol)

99. enoyl-[acyl-carrier-protein] reductase (NADH) (n-C8:0), EC 2.3.1.-
   H+ + NADH + trans-Oct-2-enoyl-[acyl-carrier protein] → NAD+ + Octanoyl-ACP (n-C8:0ACP)  (cytosol)

100. 3-oxoacyl-[acyl-carrier-protein] synthase (n-C10:0), EC 2.3.1.86
   H+ + Malonyl-[acyl-carrier protein] + Octanoyl-ACP (n-C8:0ACP) → 3-Oxodecanoyl-[acyl-carrier protein] + acyl carrier protein + CO2  (cytosol)

101. 3-oxoacyl-[acyl-carrier-protein] reductase (n-C10:0), EC 1.1.1.100, 2.3.1.-, 2.3.1.85
   3-Oxodecanoyl-[acyl-carrier protein] + H+ + NADPH ⇌ (R)-3-Hydroxydecanoyl-[acyl-carrier protein] + NADP+  (cytosol)
   Genes: 6666666.58910.peg.2114 or 6666666.58910.peg.1317

102. 3-hydroxyacyl-[acyl-carrier-protein] dehydratase (n-C10:0), EC 2.3.1.-, 2.3.1.85, 2.3.1.86
   (R)-3-Hydroxydecanoyl-[acyl-carrier protein] → H2O + trans-Dec-2-enoyl-[acyl-carrier protein]  (cytosol)

103. enoyl-[acyl-carrier-protein] reductase (NADH) (n-C10:0), EC 2.3.1.-
   H+ + NADH + trans-Dec-2-enoyl-[acyl-carrier protein] → Decanoyl-ACP (n-C10:0ACP) + NAD+  (cytosol)

104. 3-oxoacyl-[acyl-carrier-protein] synthase (n-C12:0), EC 2.3.1.86
   Decanoyl-ACP (n-C10:0ACP) + H+ + Malonyl-[acyl-carrier protein] → 3-Oxododecanoyl-[acyl-carrier protein] + acyl carrier protein + CO2  (cytosol)

105. 3-oxoacyl-[acyl-carrier-protein] reductase (n-C12:0), EC 1.1.1.100, 2.3.1.-, 2.3.1.85
   3-Oxododecanoyl-[acyl-carrier protein] + H+ + NADPH ⇌ (R)-3-Hydroxydodecanoyl-[acyl-carrier protein] + NADP+  (cytosol)
   Genes: 6666666.58910.peg.2114 or 6666666.58910.peg.1317

106. 3-hydroxyacyl-[acyl-carrier-protein] dehydratase (n-C12:0), EC 2.3.1.-, 2.3.1.85, 2.3.1.86
   (R)-3-Hydroxydodecanoyl-[acyl-carrier protein] → H2O + trans-Dodec-2-enoyl-[acyl-carrier protein]  (cytosol)

107. enoyl-[acyl-carrier-protein] reductase (NADH) (n-C12:0), EC 2.3.1.-
   H+ + NADH + trans-Dodec-2-enoyl-[acyl-carrier protein] → Dodecanoyl-ACP (n-C12:0ACP) + NAD+  (cytosol)

Genes: 6666666.58910.peg.2114, 6666666.58910.peg.1317, 6666666.58910.peg.1072, 6666666.58910.peg.1756, 6666666.58910.peg.1911, 6666666.58910.peg.1761, 6666666.58910.peg.1598